One subsystem of ecModel (SysBioChalmers/EnzymeConstrained_humanModels), a genome-scale metabolic model of Homo sapiens: 113 reactions and 47 genes.

- isocitrate + NADP+ -> pmet_HMR_0712 in the peroxisome. (arm), encoded by IDH1 or IDH2.
- 4.7646e-06 prot_O75874 [extracellular] + pmet_HMR_0712 [peroxisome] -> AKG [peroxisome] + CO2 [peroxisome] + NADPH [peroxisome]. (No1), encoded by IDH1.
- 4.7646e-06 prot_P48735 [extracellular] + pmet_HMR_0712 [peroxisome] -> AKG [peroxisome] + CO2 [peroxisome] + NADPH [peroxisome]. (No2), encoded by IDH2.
- 3-hydroxyanthranilate [cytosol] + O2 [cytosol] + 1.1111e-05 prot_P46952 [extracellular] -> 2-amino-3-carboxymuconate semialdehyde [cytosol] + H+ [cytosol]. (No1), encoded by HAAO.
- H2O [cytosol] + NAD+ [cytosol] + 1.6633 prot_Q9BQG2 [extracellular] -> AMP [cytosol] + 2 H+ [cytosol] + nicotinamide D-ribonucleotide [cytosol]. (No1), encoded by NUDT12.
- nicotinamide D-ribonucleotide [cytosol] + PPi [cytosol] + 0.0064152 prot_P43490 [extracellular] -> H+ [cytosol] + nicotinamide [cytosol] + PRPP [cytosol]. (No1), encoded by NAMPT.
- nicotinamide [cytosol] + SAM [cytosol] + 0.00027233 prot_P40261 [extracellular] -> 1-methylnicotinamide [cytosol] + SAH [cytosol]. (No1), encoded by NNMT.
- H+ [cytosol] + nicotinamide [cytosol] + ribose-1-phosphate [cytosol] + 2.5253e-06 prot_P00491 [extracellular] -> nicotinamide ribonucleoside [cytosol] + Pi [cytosol]. (No1), encoded by PNP.
- ATP + nicotinamide ribonucleoside -> pmet_HMR_4265 in the cytosol. (arm), encoded by NMRK2 or NMRK1.
- 0.0001634 prot_Q9NPI5 [extracellular] + pmet_HMR_4265 [cytosol] -> ADP [cytosol] + H+ [cytosol] + nicotinamide D-ribonucleotide [cytosol]. (No1), encoded by NMRK2.
- H2O + nicotinamide D-ribonucleotide -> pmet_HMR_4264 in the cytosol. (arm), encoded by ACP3 or NT5C2 or NT5C1A or NT5C3A or NT5C or NT5E or NT5C3B or NT5C1B or NT5M.
- 9.6117e-07 prot_P15309 [extracellular] + pmet_HMR_4264 [cytosol] -> nicotinamide ribonucleoside [cytosol] + Pi [cytosol]. (No1), encoded by ACP3.
- nicotinamide ribonucleoside [cytosol] + Pi [cytosol] + 2.5253e-06 prot_P00491 [extracellular] -> H+ [cytosol] + nicotinamide [cytosol] + ribose-1-phosphate [cytosol]. (reversible) (No1), encoded by PNP.
- H+ [cytosol] + nicotinamide [cytosol] + PRPP [cytosol] + 0.036216 prot_P43490 [extracellular] -> nicotinamide D-ribonucleotide [cytosol] + PPi [cytosol]. (reversible) (No1), encoded by NAMPT.
- ATP + H+ + nicotinamide D-ribonucleotide -> pmet_NMNATr in the cytosol. Nicotinamide-Nucleotide Adenylyltransferase (arm), encoded by NMNAT2 or NMNAT3.
- 5.1536e-06 prot_Q9BZQ4 [extracellular] + pmet_NMNATr [cytosol] -> NAD+ [cytosol] + PPi [cytosol]. Nicotinamide-Nucleotide Adenylyltransferase (No1), encoded by NMNAT2.
- 5.1536e-06 prot_Q96T66 [extracellular] + pmet_NMNATr [cytosol] -> NAD+ [cytosol] + PPi [cytosol]. Nicotinamide-Nucleotide Adenylyltransferase (No2), encoded by NMNAT3.
- 9.6117e-07 prot_P49902 [extracellular] + pmet_HMR_4264 [cytosol] -> nicotinamide ribonucleoside [cytosol] + Pi [cytosol]. (No2), encoded by NT5C2.
- 9.6117e-07 prot_Q9BXI3 [extracellular] + pmet_HMR_4264 [cytosol] -> nicotinamide ribonucleoside [cytosol] + Pi [cytosol]. (No3), encoded by NT5C1A.
- 9.6117e-07 prot_Q9H0P0 [extracellular] + pmet_HMR_4264 [cytosol] -> nicotinamide ribonucleoside [cytosol] + Pi [cytosol]. (No4), encoded by NT5C3A.
- 2.8607e-07 prot_Q8TCD5 [extracellular] + pmet_HMR_4264 [cytosol] -> nicotinamide ribonucleoside [cytosol] + Pi [cytosol]. (No5), encoded by NT5C.
- 9.6117e-07 prot_P21589 [extracellular] + pmet_HMR_4264 [cytosol] -> nicotinamide ribonucleoside [cytosol] + Pi [cytosol]. (No6), encoded by NT5E.
- 9.6117e-07 prot_Q969T7 [extracellular] + pmet_HMR_4264 [cytosol] -> nicotinamide ribonucleoside [cytosol] + Pi [cytosol]. (No7), encoded by NT5C3B.
- 9.6117e-07 prot_Q96P26 [extracellular] + pmet_HMR_4264 [cytosol] -> nicotinamide ribonucleoside [cytosol] + Pi [cytosol]. (No8), encoded by NT5C1B.
- 2.8607e-07 prot_Q9NPB1 [extracellular] + pmet_HMR_4264 [cytosol] -> nicotinamide ribonucleoside [cytosol] + Pi [cytosol]. (No9), encoded by NT5M.
- 0.0001634 prot_Q9NWW6 [extracellular] + pmet_HMR_4265 [cytosol] -> ADP [cytosol] + H+ [cytosol] + nicotinamide D-ribonucleotide [cytosol]. (No2), encoded by NMRK1.
- 2 H+ [cytosol] + PRPP [cytosol] + quinolinate [cytosol] + 0.0010893 prot_Q15274 [extracellular] -> CO2 [cytosol] + nicotinate ribonucleotide [cytosol] + PPi [cytosol]. (No1), encoded by QPRT.
- H2O + nicotinate ribonucleotide -> pmet_HMR_4252 in the cytosol. (arm), encoded by ACP3 or NT5C2 or NT5C1A or NT5C3A or NT5C or NT5E or NT5C3B or RBAK or NT5C1B or NT5M.
- 9.6117e-07 prot_P15309 [extracellular] + pmet_HMR_4252 [cytosol] -> nicotinate D-ribonucleoside [cytosol] + Pi [cytosol]. (No1), encoded by ACP3.
- ATP + nicotinate D-ribonucleoside -> pmet_HMR_4253 in the cytosol. (arm), encoded by NMRK2 or NMRK1.
- pmet_HMR_4253 [cytosol] + 0.0001634 prot_Q9NPI5 [extracellular] -> ADP [cytosol] + H+ [cytosol] + nicotinate ribonucleotide [cytosol]. (No1), encoded by NMRK2.
- ATP + H+ + nicotinate ribonucleotide -> pmet_HMR_4257 in the cytosol. (arm), encoded by NMNAT2 or NMNAT3 or NMNAT1.
- pmet_HMR_4257 [cytosol] + 5.1536e-06 prot_Q9BZQ4 [extracellular] -> deamido-NAD [cytosol] + PPi [cytosol]. (No1), encoded by NMNAT2.
- deamido-NAD + H2O -> pmet_HMR_4255 in the cytosol. (arm), encoded by NUDT12 or ENPP3 or ENPP1.
- pmet_HMR_4255 [cytosol] + 0.23742 prot_Q9BQG2 [extracellular] -> AMP [cytosol] + 2 H+ [cytosol] + nicotinate ribonucleotide [cytosol]. (No1), encoded by NUDT12.
- nicotinate ribonucleotide [cytosol] + PPi [cytosol] + 0.0007716 prot_Q6XQN6 [extracellular] -> H+ [cytosol] + nicotinate [cytosol] + PRPP [cytosol]. (reversible) (No1), encoded by NAPRT.
- H+ [cytosol] + nicotinate [cytosol] + PRPP [cytosol] + 0.0011111 prot_Q6XQN6 [extracellular] -> nicotinate ribonucleotide [cytosol] + PPi [cytosol]. (No1), encoded by NAPRT.
- 4.2735e-07 prot_O14638 [extracellular] + pmet_HMR_4255 [cytosol] -> AMP [cytosol] + 2 H+ [cytosol] + nicotinate ribonucleotide [cytosol]. (No2), encoded by ENPP3.
- 4.2735e-07 prot_P22413 [extracellular] + pmet_HMR_4255 [cytosol] -> AMP [cytosol] + 2 H+ [cytosol] + nicotinate ribonucleotide [cytosol]. (No3), encoded by ENPP1.
- ATP [cytosol] + deamido-NAD [cytosol] + glutamine [cytosol] + H2O [cytosol] + 9.5785e-05 prot_Q6IA69 [extracellular] -> AMP [cytosol] + glutamate [cytosol] + H+ [cytosol] + NAD+ [cytosol] + PPi [cytosol]. (No1), encoded by NADSYN1.
- ATP [cytosol] + deamido-NAD [cytosol] + NH3 [cytosol] + 9.5785e-05 prot_Q6IA69 [extracellular] -> AMP [cytosol] + NAD+ [cytosol] + PPi [cytosol]. (No1), encoded by NADSYN1.
- deamido-NAD + PPi -> pmet_HMR_4257_REV in the cytosol. (reversible) (arm), encoded by NMNAT2 or NMNAT3 or NMNAT1.
- 5.1536e-06 prot_Q9BZQ4 [extracellular] + pmet_HMR_4257_REV [cytosol] -> ATP [cytosol] + H+ [cytosol] + nicotinate ribonucleotide [cytosol]. (reversible) (No1), encoded by NMNAT2.
- 5.1536e-06 prot_Q96T66 [extracellular] + pmet_HMR_4257_REV [cytosol] -> ATP [cytosol] + H+ [cytosol] + nicotinate ribonucleotide [cytosol]. (reversible) (No2), encoded by NMNAT3.
- 5.1536e-06 prot_Q9HAN9 [extracellular] + pmet_HMR_4257_REV [cytosol] -> ATP [cytosol] + H+ [cytosol] + nicotinate ribonucleotide [cytosol]. (reversible) (No3), encoded by NMNAT1.
- pmet_HMR_4257 [cytosol] + 5.1536e-06 prot_Q96T66 [extracellular] -> deamido-NAD [cytosol] + PPi [cytosol]. (No2), encoded by NMNAT3.
- pmet_HMR_4257 [cytosol] + 5.1536e-06 prot_Q9HAN9 [extracellular] -> deamido-NAD [cytosol] + PPi [cytosol]. (No3), encoded by NMNAT1.
- pmet_HMR_4253 [cytosol] + 0.0001634 prot_Q9NWW6 [extracellular] -> ADP [cytosol] + H+ [cytosol] + nicotinate ribonucleotide [cytosol]. (No2), encoded by NMRK1.
- nicotinate D-ribonucleoside [cytosol] + Pi [cytosol] + 2.5253e-06 prot_P00491 [extracellular] -> H+ [cytosol] + nicotinate [cytosol] + ribose-1-phosphate [cytosol]. (No1), encoded by PNP.
- 9.6117e-07 prot_P49902 [extracellular] + pmet_HMR_4252 [cytosol] -> nicotinate D-ribonucleoside [cytosol] + Pi [cytosol]. (No2), encoded by NT5C2.
- 9.6117e-07 prot_Q9BXI3 [extracellular] + pmet_HMR_4252 [cytosol] -> nicotinate D-ribonucleoside [cytosol] + Pi [cytosol]. (No3), encoded by NT5C1A.
- 9.6117e-07 prot_Q9H0P0 [extracellular] + pmet_HMR_4252 [cytosol] -> nicotinate D-ribonucleoside [cytosol] + Pi [cytosol]. (No4), encoded by NT5C3A.
- 2.8607e-07 prot_Q8TCD5 [extracellular] + pmet_HMR_4252 [cytosol] -> nicotinate D-ribonucleoside [cytosol] + Pi [cytosol]. (No5), encoded by NT5C.
- 9.6117e-07 prot_P21589 [extracellular] + pmet_HMR_4252 [cytosol] -> nicotinate D-ribonucleoside [cytosol] + Pi [cytosol]. (No6), encoded by NT5E.
- 9.6117e-07 prot_Q969T7 [extracellular] + pmet_HMR_4252 [cytosol] -> nicotinate D-ribonucleoside [cytosol] + Pi [cytosol]. (No7), encoded by NT5C3B.
- 2.8607e-07 prot_Q9NYW8 [extracellular] + pmet_HMR_4252 [cytosol] -> nicotinate D-ribonucleoside [cytosol] + Pi [cytosol]. (No8), encoded by RBAK.
- 9.6117e-07 prot_Q96P26 [extracellular] + pmet_HMR_4252 [cytosol] -> nicotinate D-ribonucleoside [cytosol] + Pi [cytosol]. (No9), encoded by NT5C1B.
- 2.8607e-07 prot_Q9NPB1 [extracellular] + pmet_HMR_4252 [cytosol] -> nicotinate D-ribonucleoside [cytosol] + Pi [cytosol]. (No10), encoded by NT5M.
- ATP + H+ + nicotinamide D-ribonucleotide -> pmet_HMR_4267 in the mitochondria. (arm), encoded by NMNAT2 or NMNAT3 or NMNAT1.
- 5.1536e-06 prot_Q9BZQ4 [extracellular] + pmet_HMR_4267 [mitochondria] -> NAD+ [mitochondria] + PPi [mitochondria]. (No1), encoded by NMNAT2.
- 5.1536e-06 prot_Q96T66 [extracellular] + pmet_HMR_4267 [mitochondria] -> NAD+ [mitochondria] + PPi [mitochondria]. (No2), encoded by NMNAT3.
- 5.1536e-06 prot_Q9HAN9 [extracellular] + pmet_HMR_4267 [mitochondria] -> NAD+ [mitochondria] + PPi [mitochondria]. (No3), encoded by NMNAT1.
- ATP + NAD+ -> pmet_HMR_4269 in the cytosol. (arm), encoded by NADK or NADK2.
- pmet_HMR_4269 [cytosol] + 0.00010365 prot_O95544 [extracellular] -> ADP [cytosol] + H+ [cytosol] + NADP+ [cytosol]. (No1), encoded by NADK.
- pmet_HMR_4269 [cytosol] + 0.00010365 prot_Q4G0N4 [extracellular] -> ADP [cytosol] + H+ [cytosol] + NADP+ [cytosol]. (No2), encoded by NADK2.
- H2O + NADP+ -> pmet_HMR_4270 in the cytosol. (arm), encoded by ACP3 or ACP5 or ACP4 or ACP1 or PXYLP1 or ACP6 or ACP7.
- 9.6117e-07 prot_P15309 [extracellular] + pmet_HMR_4270 [cytosol] -> NAD+ [cytosol] + Pi [cytosol]. (No1), encoded by ACP3.
- pmet_HMR_4270 [cytosol] + 1.1574e-06 prot_P13686 [extracellular] -> NAD+ [cytosol] + Pi [cytosol]. (No2), encoded by ACP5.
- pmet_HMR_4270 [cytosol] + 1.1574e-06 prot_Q9BZG2 [extracellular] -> NAD+ [cytosol] + Pi [cytosol]. (No3), encoded by ACP4.
- 1.0767e-06 prot_P24666 [extracellular] + pmet_HMR_4270 [cytosol] -> NAD+ [cytosol] + Pi [cytosol]. (No4), encoded by ACP1.
- pmet_HMR_4270 [cytosol] + 6.0386e-06 prot_Q8TE99 [extracellular] -> NAD+ [cytosol] + Pi [cytosol]. (No5), encoded by PXYLP1.
- pmet_HMR_4270 [cytosol] + 1.1574e-06 prot_Q9NPH0 [extracellular] -> NAD+ [cytosol] + Pi [cytosol]. (No6), encoded by ACP6.
- pmet_HMR_4270 [cytosol] + 1.1574e-06 prot_Q6ZNF0 [extracellular] -> NAD+ [cytosol] + Pi [cytosol]. (No7), encoded by ACP7.
- H2O + NAD+ -> pmet_HMR_7142 in the extracellular. (arm), encoded by CD38 or BST1.
- pmet_HMR_7142 + 4.7975e-06 prot_P28907 -> ADP-ribose + H+ + nicotinamide in the extracellular. (No1), encoded by CD38.
- pmet_HMR_7142 + 4.7975e-06 prot_Q10588 -> ADP-ribose + H+ + nicotinamide in the extracellular. (No2), encoded by BST1.
- H2O + NAD+ -> pmet_HMR_7143 in the cytosol. (arm), encoded by CD38 or BST1.
- 4.7975e-06 prot_P28907 [extracellular] + pmet_HMR_7143 [cytosol] -> ADP-ribose [cytosol] + H+ [cytosol] + nicotinamide [cytosol]. (No1), encoded by CD38.
- 4.7975e-06 prot_Q10588 [extracellular] + pmet_HMR_7143 [cytosol] -> ADP-ribose [cytosol] + H+ [cytosol] + nicotinamide [cytosol]. (No2), encoded by BST1.
- L-arginine + NAD+ -> pmet_HMR_7623 in the cytosol. (arm), encoded by SIRT6 or ART4 or ART1 or ART3 or ART5.
- 1.6614e-07 prot_Q8N6T7 [extracellular] + pmet_HMR_7623 [cytosol] -> omega-N-(ADP-D-ribosyl)-L-arginine [cytosol] + H+ [cytosol] + nicotinamide [cytosol]. (No1), encoded by SIRT6.
- pmet_HMR_7623 [cytosol] + 2.6205e-05 prot_Q93070 [extracellular] -> omega-N-(ADP-D-ribosyl)-L-arginine [cytosol] + H+ [cytosol] + nicotinamide [cytosol]. (No2), encoded by ART4.
- pmet_HMR_7623 [cytosol] + 2.6205e-05 prot_P52961 [extracellular] -> omega-N-(ADP-D-ribosyl)-L-arginine [cytosol] + H+ [cytosol] + nicotinamide [cytosol]. (No3), encoded by ART1.
- pmet_HMR_7623 [cytosol] + 2.6205e-05 prot_Q13508 [extracellular] -> omega-N-(ADP-D-ribosyl)-L-arginine [cytosol] + H+ [cytosol] + nicotinamide [cytosol]. (No4), encoded by ART3.
- pmet_HMR_7623 [cytosol] + 2.6205e-05 prot_Q96L15 [extracellular] -> omega-N-(ADP-D-ribosyl)-L-arginine [cytosol] + H+ [cytosol] + nicotinamide [cytosol]. (No5), encoded by ART5.
- L-arginine + H2O + NAD+ -> pmet_HMR_7625 in the cytosol. (arm), encoded by SIRT6 or ART4 or ART1 or ART3 or ART5.
- 1.6614e-07 prot_Q8N6T7 [extracellular] + pmet_HMR_7625 [cytosol] -> N(omega)-(ADP-D-ribosyl)-L-arginine [cytosol] + nicotinamide [cytosol]. (No1), encoded by SIRT6.
- 2.6205e-05 prot_Q93070 [extracellular] + pmet_HMR_7625 [cytosol] -> N(omega)-(ADP-D-ribosyl)-L-arginine [cytosol] + nicotinamide [cytosol]. (No2), encoded by ART4.
- 2.6205e-05 prot_P52961 [extracellular] + pmet_HMR_7625 [cytosol] -> N(omega)-(ADP-D-ribosyl)-L-arginine [cytosol] + nicotinamide [cytosol]. (No3), encoded by ART1.
- 2.6205e-05 prot_Q13508 [extracellular] + pmet_HMR_7625 [cytosol] -> N(omega)-(ADP-D-ribosyl)-L-arginine [cytosol] + nicotinamide [cytosol]. (No4), encoded by ART3.
- 2.6205e-05 prot_Q96L15 [extracellular] + pmet_HMR_7625 [cytosol] -> N(omega)-(ADP-D-ribosyl)-L-arginine [cytosol] + nicotinamide [cytosol]. (No5), encoded by ART5.
- H2O + NADP+ -> pmet_HMR_7627 in the cytosol. (arm), encoded by CD38 or BST1.
- 0.00016797 prot_P28907 [extracellular] + pmet_HMR_7627 [cytosol] -> ADP-ribose-2-phosphate [cytosol] + H+ [cytosol] + nicotinamide [cytosol]. (No1), encoded by CD38.
- 0.00016797 prot_Q10588 [extracellular] + pmet_HMR_7627 [cytosol] -> ADP-ribose-2-phosphate [cytosol] + H+ [cytosol] + nicotinamide [cytosol]. (No2), encoded by BST1.
- H2O + NADP+ -> pmet_HMR_8788 in the extracellular. (arm), encoded by CD38 or BST1.
- 0.00016797 prot_P28907 + pmet_HMR_8788 -> ADP-ribose-2-phosphate + H+ + nicotinamide in the extracellular. (No1), encoded by CD38.
- 0.00016797 prot_Q10588 + pmet_HMR_8788 -> ADP-ribose-2-phosphate + H+ + nicotinamide in the extracellular. (No2), encoded by BST1.
- ATP [nucleus] + H+ [nucleus] + nicotinamide D-ribonucleotide [nucleus] + 5.1536e-06 prot_Q9HAN9 [extracellular] -> NAD+ [nucleus] + PPi [nucleus]. (No1), encoded by NMNAT1.
- 2 ferricytochrome B5 + H+ + NADH -> pmet_HMR_3992 in the cytosol. (arm), encoded by CYB5R4 or CYB5R3 or CYB5R1 or CYB5R2 or CYB5R5.
- pmet_HMR_3992 [cytosol] + 9.2593e-07 prot_Q7L1T6 [extracellular] -> 2 ferrocytochrome B5 [cytosol] + NAD+ [cytosol]. (No1), encoded by CYB5R4.
- 2 ferrocytochrome B5 + NAD+ -> pmet_HMR_3992_REV in the cytosol. (reversible) (arm), encoded by CYB5R4 or CYB5R3 or CYB5R1 or CYB5R2 or CYB5R5.
- 9.2593e-07 prot_Q7L1T6 [extracellular] + pmet_HMR_3992_REV [cytosol] -> 2 ferricytochrome B5 [cytosol] + H+ [cytosol] + NADH [cytosol]. (reversible) (No1), encoded by CYB5R4.
- 9.2593e-07 prot_P00387 [extracellular] + pmet_HMR_3992_REV [cytosol] -> 2 ferricytochrome B5 [cytosol] + H+ [cytosol] + NADH [cytosol]. (reversible) (No2), encoded by CYB5R3.
- 9.2593e-07 prot_Q9UHQ9 [extracellular] + pmet_HMR_3992_REV [cytosol] -> 2 ferricytochrome B5 [cytosol] + H+ [cytosol] + NADH [cytosol]. (reversible) (No3), encoded by CYB5R1.
- 9.2593e-07 prot_Q6BCY4 [extracellular] + pmet_HMR_3992_REV [cytosol] -> 2 ferricytochrome B5 [cytosol] + H+ [cytosol] + NADH [cytosol]. (reversible) (No4), encoded by CYB5R2.
- 9.2593e-07 prot_Q6IPT4 [extracellular] + pmet_HMR_3992_REV [cytosol] -> 2 ferricytochrome B5 [cytosol] + H+ [cytosol] + NADH [cytosol]. (reversible) (No5), encoded by CYB5R5.
- pmet_HMR_3992 [cytosol] + 9.2593e-07 prot_P00387 [extracellular] -> 2 ferrocytochrome B5 [cytosol] + NAD+ [cytosol]. (No2), encoded by CYB5R3.
- pmet_HMR_3992 [cytosol] + 9.2593e-07 prot_Q9UHQ9 [extracellular] -> 2 ferrocytochrome B5 [cytosol] + NAD+ [cytosol]. (No3), encoded by CYB5R1.
- pmet_HMR_3992 [cytosol] + 9.2593e-07 prot_Q6BCY4 [extracellular] -> 2 ferrocytochrome B5 [cytosol] + NAD+ [cytosol]. (No4), encoded by CYB5R2.
- pmet_HMR_3992 [cytosol] + 9.2593e-07 prot_Q6IPT4 [extracellular] -> 2 ferrocytochrome B5 [cytosol] + NAD+ [cytosol]. (No5), encoded by CYB5R5.
- ATP [nucleus] + H+ [nucleus] + nicotinate ribonucleotide [nucleus] + 5.1536e-06 prot_Q9HAN9 [extracellular] -> deamido-NAD [nucleus] + PPi [nucleus]. (No1), encoded by NMNAT1.
- ATP [nucleus] + deamido-NAD [nucleus] + NH3 [nucleus] + 9.5785e-05 prot_Q6IA69 [extracellular] -> AMP [nucleus] + NAD+ [nucleus] + PPi [nucleus]. (No1), encoded by NADSYN1.
- deamido-NAD [nucleus] + PPi [nucleus] + 5.1536e-06 prot_Q9HAN9 [extracellular] -> ATP [nucleus] + H+ [nucleus] + nicotinate ribonucleotide [nucleus]. (reversible) (No1), encoded by NMNAT1.

Subsystem: Nicotinate and nicotinamide metabolism